One subsystem of KBase model GCF_000014965.1, a genome-scale metabolic model of Syntrophobacter fumaroxidans MPOB: 3 reactions and 8 genes.
The model file names no subsystems; reactions are grouped by the subsystem or pathway that their identifiers have in BiGG, VMH, KEGG or MetaCyc, so a group may be only a fragment of its pathway.

1. 6-Amino-2-oxohexanoate cyclation
   2-Oxo-6-aminocaproate => H2O + H+ + delta1-Piperideine-2-carboxylate  (cytosol)

2. L-Lysine 2,3-aminomutase, EC 5.4.3.2
   L-Lysine <=> L-beta-Lysine  (cytosol)
   Genes: SFUM_RS03695 and SFUM_RS20705

3. Butanoyl-CoA:(acceptor) 2,3-oxidoreductase, EC 1.3.1.44, 1.3.8.1
   NADH + H+ + Crotonyl-CoA => NAD + Butyryl-CoA  (cytosol)
   Genes: (SFUM_RS06580 and SFUM_RS20280) or (SFUM_RS07130 and SFUM_RS19065 and SFUM_RS07280 and SFUM_RS22030)

Genes: SFUM_RS03695, SFUM_RS20705, SFUM_RS06580, SFUM_RS20280, SFUM_RS07130, SFUM_RS19065, SFUM_RS07280, SFUM_RS22030

Subsystem: Lysine degradation